AGORA2 Pseudomonas aeruginosa SJTD 1: Flavonoid, isoflavonoid, and polyphenol metabolism
Organism: Pseudomonas aeruginosa SJTD 1
29 reactions and 33 genes.
Reactions are grouped by the subsystem they have in other AGORA2 strains.

1. S-Adenosyl-L-methionine:zymosterol C-methyltransferase
   S-Adenosyl-L-methionine + zymosterol <-> S-Adenosyl-L-homocysteine + Fecosterol + proton  (cytoplasm)
   Genes: WP_017148873.1 or WP_003110588.1 or A214_RS03060

2. S-Adenosyl-L-methionine: Cycloartenol Methyltransferase
   S-Adenosyl-L-methionine + Cycloartenol <-> 24-Methylenecycloartanol + S-Adenosyl-L-homocysteine + proton  (cytoplasm)
   Genes: WP_003110588.1 or A214_RS03060 or WP_017148873.1

3. S-Adenosyl-L-methionine:cytochrome-c-L-lysine N6-methyltransferase
   Protein N6,N6-dimethyl-L-lysine + S-Adenosyl-L-methionine <-> Protein N6,N6,N6-trimethyl-L-lysine + S-Adenosyl-L-homocysteine  (cytoplasm)
   Genes: A214_RS24385

4. S-Adenosyl-L-methionine:calmodulin-L-lysine N6-methyltransferase
   S-Adenosyl-L-methionine + Calmodulin L-lysine <-> S-Adenosyl-L-homocysteine + Calmodulin N6-methyl-L-lysine + proton  (cytoplasm)
   Genes: A214_RS24385

5. S-adenosyl-L-methionine:16-methoxy-2,3-dihydro-3-hydroxytabersonine N-methyltransferase
   16-Methoxy-2,3-dihydro-3-hydroxytabersonine + S-Adenosyl-L-methionine <-> S-Adenosyl-L-homocysteine + Deacetoxyvindoline + proton  (cytoplasm)
   Genes: A214_RS16180 or WP_003095147.1 or WP_003087450.1 or A214_RS09105

6. S-Adenosyl-L-methionine:5,7,4-trihydroxyflavone 4-O-methyltransferase
   S-Adenosyl-L-methionine + Apigenin <-> Acacetin + S-Adenosyl-L-homocysteine + proton  (cytoplasm)
   Genes: A214_RS04905

7. malonyl-CoA:4-coumaroyl-CoA malonyltransferase (cyclizing, reducing)
   4-coumaroyl-CoA(4-) + 4 proton + 3 Malonyl-CoA + Nicotinamide adenine dinucleotide phosphate - reduced <-> 3 Carbon dioxide + 4 Coenzyme A + Water + Isoliquiritigenin + Nicotinamide adenine dinucleotide phosphate  (cytoplasm)
   Genes: WP_010793347.1

8. 2,7-dihydroxy-4-methoxyisoflavanone hydro-lyase
   2,7-Dihydroxy-4-methoxyisoflavanone <-> Formononetin + Water  (cytoplasm)
   Genes: WP_003103182.1

9. Deoxylimonate A-ring-lactonohydrolase
   Deoxylimonate + Water <-> Deoxylimononic acid D-ring-lactone + proton  (cytoplasm)
   Genes: A214_RS03240 or WP_003122122.1 or A214_RS25070

10. hydroxycinnamoyl-CoA:anthocyanidin 3,5-diglucoside 5-O-glucoside-6-O-hydroxycinnamoyltransferase
   Caffeoyl-CoA + Pelargonidin 3,5-di-beta-D-glucoside <-> Coenzyme A + proton + Pelargonidin 3-glucoside 5-caffeoylglucoside  (cytoplasm)
   Genes: A214_RS04875

11. hydroxycinnamoyl-CoA:anthocyanidin 3,5-diglucoside 5-O-glucoside-6-O-hydroxycinnamoyltransferase
   Caffeoyl-CoA + Delphinidin 3,5-diglucoside <-> Coenzyme A + Delphinidin 3-glucoside 5-caffoyl-glucoside + proton  (cytoplasm)
   Genes: A214_RS04875

12. hydroxycinnamoyl-CoA:anthocyanidin 3,5-diglucoside 5-O-glucoside-6-O-hydroxycinnamoyltransferase
   4-coumaroyl-CoA(4-) + Pelargonidin 3,5-di-beta-D-glucoside <-> Pelargonidin 3-O-beta-D-glucoside 5-O-(6-coumaroyl-beta-D-glucoside) + Coenzyme A  (cytoplasm)
   Genes: A214_RS04875

13. hydroxycinnamoyl-CoA:anthocyanidin 3,5-diglucoside 5-O-glucoside-6-O-hydroxycinnamoyltransferase
   4-coumaroyl-CoA(4-) + Delphinidin 3,5-diglucoside <-> Delphinidin 3-O-beta-D-glucoside 5-O-(6-coumaroyl-beta-D-glucoside) + Coenzyme A  (cytoplasm)
   Genes: A214_RS04875

14. hydroxycinnamoyl-CoA:anthocyanidin 3,5-diglucoside 5-O-glucoside-6-O-hydroxycinnamoyltransferase
   Caffeoyl-CoA + Cyanin <-> Cyanidin 3-glucoside 5-caffeoylglucoside + Coenzyme A + proton  (cytoplasm)
   Genes: A214_RS04875

15. hydroxycinnamoyl-CoA:anthocyanidin 3,5-diglucoside 5-O-glucoside-6-O-hydroxycinnamoyltransferase
   4-coumaroyl-CoA(4-) + Cyanin <-> Cyanidin 3-O-beta-D-glucoside 5-O-(6-coumaroyl-beta-D-glucoside) + Coenzyme A  (cytoplasm)
   Genes: A214_RS04875

16. 2-hydroxy-2,3-dihydrogenistein hydro-lyase (genistein-forming)
   2-Hydroxy-2,3-dihydrogenistein <-> Genistein + Water  (cytoplasm)
   Genes: WP_003103182.1

17. Kievitone-hydrate hydro-lyase
   Kievitone hydrate <-> Water + Kievitone  (cytoplasm)
   Genes: A214_RS15995 or A214_RS17150

18. (R)-limonene,NADPH: oxygen oxidoreductase (6-hydroxylating)
   proton + (+)-Limonene + Nicotinamide adenine dinucleotide phosphate - reduced + O2 -> Water + Nicotinamide adenine dinucleotide phosphate + (4S,6R)-trans-Carveol  (cytoplasm)
   Genes: WP_003158669.1

19. Malonyl-CoA:cinnamoyl-CoA malonyltransferase (cyclizing)
   Cinnamoyl-CoA + 2 proton + 3 Malonyl-CoA <-> 4 Carbon dioxide + 4 Coenzyme A + Pinosylvin  (cytoplasm)
   Genes: A214_RS09695

20. Malonyl-CoA:anthranilate N-malonyltransferase
   anthranilate + Malonyl-CoA <-> Coenzyme A + N-Malonylanthranilate  (cytoplasm)
   Genes: WP_003092431.1 or A214_RS26845

21. 4-Methylcatechol:oxygen 1,2-oxidoreductase(decyclizing)
   4-Methylcatechol + O2 <-> 3-Methyl-cis,cis-muconate + 2 proton  (cytoplasm)
   Genes: A214_RS20830 or WP_003139114.1

22. (R)-mandelate:NAD+ 2-oxidoreductase
   Nicotinamide adenine dinucleotide + (R)-Mandelate <-> Benzoylformate + proton + Nicotinamide adenine dinucleotide - reduced  (cytoplasm)
   Genes: WP_003111187.1 or A214_RS24115 or A214_RS25105

23. Feruloyl-CoA:quinate O-(hydroxycinnamoyl)transferase
   Feruloyl-CoA + Quinate <-> Coenzyme A + proton + O-Feruloylquinate  (cytoplasm)
   Genes: A214_RS12850

24. quercetin:oxygen 2,3-oxidoreductase (decyclizing)
   O2 + Quercetin <-> 2-Protocatechoylphloroglucinolcarboxylate + carbon monoxide  (cytoplasm)
   Genes: WP_003116397.1 or WP_003145400.1

25. (R)-(+)-Citronellal:NAD+ Oxidoreductase
   Water + Nicotinamide adenine dinucleotide + (R)-(+)-Citronellal <-> Citronellate + 2 proton + Nicotinamide adenine dinucleotide - reduced  (cytoplasm)
   Genes: WP_003111187.1 or A214_RS25105 or A214_RS24115

26. (S)-(-)-Citronellal:NAD+ Oxidoreductase
   Water + Nicotinamide adenine dinucleotide + (S)-3,7-Dimethyloct-6-enal <-> Citronellate + 2 proton + Nicotinamide adenine dinucleotide - reduced  (cytoplasm)
   Genes: A214_RS24115 or A214_RS25105 or WP_003111187.1

27. 2,7,4-trihydroxyisoflavanone hydro-lyase (daidzein-forming)
   2,7,4-Trihydroxyisoflavanone <-> Daidzein + Water  (cytoplasm)
   Genes: WP_003103182.1

28. thiomorpholine-3-carboxylate:NADP+ 5,6-oxidoreductase
   Nicotinamide adenine dinucleotide phosphate + Thiomorpholine 3-carboxylate <-> 3,4-Dehydrothiomorpholine-3-carboxylate + proton + Nicotinamide adenine dinucleotide phosphate - reduced  (cytoplasm)
   Genes: WP_003082483.1 or A214_RS20055 or WP_003089470.1 or A214_RS25835

29. thiomorpholine-3-carboxylate:NAD+ 5,6-oxidoreductase
   Nicotinamide adenine dinucleotide + Thiomorpholine 3-carboxylate <-> 3,4-Dehydrothiomorpholine-3-carboxylate + proton + Nicotinamide adenine dinucleotide - reduced  (cytoplasm)
   Genes: A214_RS20055 or WP_003082483.1 or WP_003089470.1 or A214_RS25835

Genes: WP_017148873.1, WP_003110588.1, A214_RS03060, A214_RS24385, WP_010793347.1, WP_003103182.1, A214_RS03240, WP_003122122.1, A214_RS25070, A214_RS04875, A214_RS15995, A214_RS17150, WP_003158669.1, A214_RS09695, WP_003092431.1, A214_RS26845, A214_RS20830, WP_003139114.1, A214_RS16180, WP_003095147.1, WP_003087450.1, A214_RS09105, WP_003111187.1, A214_RS24115, A214_RS25105, A214_RS12850, WP_003116397.1, WP_003145400.1, A214_RS04905, WP_003082483.1, A214_RS20055, WP_003089470.1, A214_RS25835